One subsystem of 38289.55 (emmamglass/PATHGENN), a genome-scale metabolic model of Corynebacterium jeikeium: 8 reactions and 9 genes.
The model file names no subsystems; reactions are grouped by the subsystem or pathway that their identifiers have in BiGG, VMH, KEGG or MetaCyc, so a group may be only a fragment of its pathway.
Gene identifiers with a prefix, such as hmo:HM1_1592, appear to be sequence matches in KEGG and can belong to other species.

1. Udp-N-Acetylmuramoyl-L-Alanyl-D-Glutamyl-L-Lysine:Alanyl-D-Alanine Ligase (Adp-Forming), EC 6.3.2.10
   UDP-N-acetylmuramoyl-L-alanyl-D-glutamyl-L-lysine + ATP + Ala-Ala <=> UDP-N-acetylmuramoyl-L-alanyl-D-glutamyl-L-lysyl-D-alanyl-D-alanine + ADP + Phosphate + H+  (cytosol)
   Genes: hmo:HM1_1592 or slac:SKTS_14590 or coa:DR71_294

2. Undecaprenyl-diphosphate phosphohydrolase, EC 3.6.1.27
   Bactoprenyl diphosphate + H2O => Phosphate + 2 H+ + Undecaprenylphosphate  (cytosol)
   Genes: coa:DR71_49 or cus:CulFRC11_2068 or slc:SL103_32975

3. Udpmurac(Oyl-L-Ala-D-Gamma-Glu-L-Lys-D-Ala-D-Ala):Undecaprenyl-Phosphate Phospho-N-Acetylmuramoyl-Pentapeptide-Transferase, EC 2.7.8.13
   UDPMurAc(oyl-L-Ala-D-gamma-Glu-L-Lys-D-Ala-D-Ala) + Undecaprenylphosphate <=> MurAc(oyl-L-Ala-D-gamma-Glu-L-Lys-D-Ala-D-Ala)-diphospho- undecaprenol + UMP  (cytosol)
   Genes: coa:DR71_293

4. Udp-N-Acetylmuramoyl-L-Alanyl-Gamma-D-Glutamyl-Meso-2,6-Diaminopimeloyl-D-Alanyl-D-Alanine:Undecaprenyl-Phosphate Phospho-N-Acetylmuramoyl-Pentapeptide-Transferase, EC 2.7.8.13
   Undecaprenylphosphate + UDP-N-acetylmuramoyl-L-alanyl-D-glutamyl-6-carboxy-L-lysyl-D-alanyl- D-alanine <=> UMP + Undecaprenyl-diphospho-N-acetylmuramoyl-L-alanyl-D-glutamyl-meso-2-6-diaminopimeloyl-D-alanyl-D-alanine  (cytosol)
   Genes: coa:DR71_293

5. Udp-N-Acetyl-D-Glucosamine:Undecaprenyl-Diphospho-N-Acetylmuramoyl-L-Alanyl-Gamma-D-Glutamyl-Meso-2,6-Diaminopimeloyl-D-Alanyl-D-Alanine 4-Beta-N-Acetylglucosaminlytransferase, EC 2.4.1.227
   Undecaprenyl-diphospho-N-acetylmuramoyl-L-alanyl-D-glutamyl-meso-2-6-diaminopimeloyl-D-alanyl-D-alanine + UDP-N-acetylglucosamine <=> Undecaprenyl-diphospho-N-acetylmuramoyl--N-acetylglucosamine-L-ala-D-glu-meso-2-6-diaminopimeloyl-D-ala-D-ala + UDP  (cytosol)
   Genes: coa:DR71_290 or lxy:O159_16300

6. Udp-N-Acetyl-D-Glucosamine:N-Acetyl-Alpha-D-Muramyl(Oyl-L-Ala-Gamma-D-Glu-L-Lys-D-Ala-D-Ala)-Diphosphoundecaprenol 4-Beta-N-Acetylglucosaminlytransferase, EC 2.4.1.227
   MurAc(oyl-L-Ala-D-gamma-Glu-L-Lys-D-Ala-D-Ala)-diphospho- undecaprenol + UDP-N-acetylglucosamine <=> Undecaprenyl-diphospho-N-acetylmuramoyl-(N-acetylglucosamine)-L-alanyl-gamma-D-glutamyl-L-lysyl-D-alanyl-D-alanine + UDP  (cytosol)
   Genes: coa:DR71_290 or lxy:O159_16300

7. UDP-N-acetylmuramoyl-L-alanyl-D-glutamate:L-lysine ligase, EC 6.3.2.7
   ATP + L-Lysine + UDP-N-acetylmuramoyl-L-alanyl-D-glutamate => UDP-N-acetylmuramoyl-L-alanyl-gamma-D-glutamyl-L-lysine + ADP + Phosphate + H+  (cytosol)

8. UDP-N-acetylmuramoyl-L-alanyl-D-glutamyl-L-lysine:alanyl-D-alanine, EC 6.3.2.10
   ATP + Ala-Ala + UDP-N-acetylmuramoyl-L-alanyl-gamma-D-glutamyl-L-lysine => UDPMurAc(oyl-L-Ala-D-gamma-Glu-L-Lys-D-Ala-D-Ala) + ADP + Phosphate + H+  (cytosol)

Subsystem: Peptidoglycan biosynthesis